Oscillatoria-nigro-viridis (paromita98/RECONSTRUCTION-OF-GENOME-SCALE-METABOLIC-MODEL): dTDP-sibirosamine biosynthesis
Organism: an organism or community that the file does not name
3 reactions and 1 gene.

1. dTTP:alpha-D-glucose-1-phosphate thymidylyltransferase (rxn01675_c0), EC 2.7.7.24
   Glucose-1-phosphate + TTP ⇌ PPi + dTDPglucose  (cytosol)

2. dTDPglucose 4,6-hydro-lyase (rxn01997_c0), EC 4.2.1.46
   dTDPglucose → H2O + dTDP-4-oxo-6-deoxy-D-glucose  (cytosol)
   Genes: NC_019729_1_2158096_2157059

3. dTDP-4-dehydro-6-deoxy-D-glucose 3,5-epimerase (rxn02000_c0), EC 5.1.3.13
   dTDP-4-oxo-6-deoxy-D-glucose ⇌ dTDP-4-oxo-L-rhamnose  (cytosol)